One subsystem of Path2Models BMID000000141341, a genome-scale metabolic model of Bordetella parapertussis (strain 12822 / ATCC BAA-587 / NCTC 13253): 24 reactions and 24 genes.
The model assigns no subsystems; reactions are grouped by the KEGG pathway of their KEGG reaction, so a group may be only a fragment of its pathway. Arrows are two-way because the pipeline did not curate directions.

reaction | equation | compartment | EC | gene rule | PMID
CDP-diacylglycerol:L-serine 3-phosphatidyltransferase | H(+) + CMP + 3-sn-phosphatidyl-L-serine <-> a CDP-diacylglycerol + L-serine | intracellular | 2.7.8.8 | BPP3434 or MetaCyc_BPP3434_MONOMER | -
CTP:phosphatidate cytidyltransferase | H(+) + diphosphate(3-) + a CDP-diacylglycerol <-> H(+) + a 1,2-diacylglycerol-3-phosphate + CTP(3-) | intracellular | 2.7.7.41 | BPP1532 or MetaCyc_BPP1532_MONOMER | -
acyl-CoA:1-acyl-sn-glycerol-3-phosphate 2-O-acyltransferase | a 1,2-diacylglycerol-3-phosphate + CoA <-> 1-acyl-sn-glycerol 3-phosphate + acyl-CoA | intracellular | 2.3.1.51 | BPP3657 or BPP3928 | -
acyl-CoA:sn-glycerol-3-phosphate 1-O-acyltransferase | CoA + 1-acyl-sn-glycerol 3-phosphate <-> acyl-CoA + sn-glycerol 3-phosphate(2-) | intracellular | 2.3.1.15 | BPP3058 or BPP3308 | -
Phosphatidylglycerol cholinephosphohydrolase | H2O + sn-glycerol 3-phosphate(2-) <-> H(+) + 1,2-diacyl-sn-glycerol + sn-glycerol 3-phosphate(2-) | intracellular | 3.1.4.3 | BPP1702 | -
ATP:1,2-diacylglycerol 3-phosphotransferase | H(+) + a 1,2-diacylglycerol-3-phosphate + ADP <-> ATP + 1,2-diacyl-sn-glycerol | intracellular | 2.7.1.107 | BPP0865 or MetaCyc_BPP0865_MONOMER | -
Phosphatidylcholine cholinephosphohydrolase | H(+) + choline phosphate + 1,2-diacyl-sn-glycerol <-> a 1,2-diacyl-sn-glycero-3-phosphocholine + H2O | intracellular | 3.1.4.3 | BPP1702 | -
Phosphatidylcholine 1-acylhydrolase | H(+) + 2-acylglycerophosphocholine + fatty acid anion <-> H(+) + a 1,2-diacyl-sn-glycero-3-phosphocholine + H2O | intracellular | 3.1.1.32 | - | -
Phosphatidylcholine 2-acylhydrolase | H(+) + fatty acid anion + 1-acylglycerophosphocholine <-> H(+) + a 1,2-diacyl-sn-glycero-3-phosphocholine + H2O | intracellular | 3.1.1.4 | - | -
Phosphatidylcholine phosphatidohydrolase | H(+) + a 1,2-diacylglycerol-3-phosphate + choline <-> a 1,2-diacyl-sn-glycero-3-phosphocholine + H2O | intracellular | 3.1.4.4 | MetaCyc_BPP2524_MONOMER | -
Phosphatidylethanolamine ethanolaminephosphohydrolase | H2O + sn-glycero-3-phosphoethanolamine zwitterion <-> phosphoethanolamine + 1,2-diacyl-sn-glycerol | intracellular | 3.1.4.3 | BPP1702 | -
1,2-diacyl-sn-glycerol 3-phosphate phosphohydrolase | 1,2-diacyl-sn-glycerol + phosphate <-> a 1,2-diacylglycerol-3-phosphate + H2O | intracellular | 3.1.3.4, 3.1.3.81 | BPP0865 | -
CTP:1,2-diacyl-sn-glycerol 3-phosphotransferase | H(+) + a 1,2-diacylglycerol-3-phosphate + CDP <-> 1,2-diacyl-sn-glycerol + CTP(3-) | intracellular | 2.7.1.174 | BPP0865 | -
sn-Glycero-3-phosphoethanolamine glycerophosphohydrolase | H2O + sn-glycero-3-phosphoethanolamine zwitterion <-> H(+) + ethanolamine + sn-glycerol 3-phosphate(2-) | intracellular | 3.1.4.2, 3.1.4.46 | BPP3045 | -
L-1-phosphatidylethanolamine:L-serine phosphatidyltransferase | ethanolamine + 3-sn-phosphatidyl-L-serine <-> sn-glycero-3-phosphoethanolamine zwitterion + L-serine | intracellular | 2.7.8.29 | BPP2924 | -
Phsophatidyl-L-serine carboxy-lyase | H(+) + 3-sn-phosphatidyl-L-serine <-> CO(2) + sn-glycero-3-phosphoethanolamine zwitterion | intracellular | 4.1.1.65 | BPP2924 or MetaCyc_BPP2924_MONOMER | -
sn-Glycerol-3-phosphate:NAD+ 2-oxidoreductase | H(+) + NADH(2-) + glycerone phosphate <-> sn-glycerol 3-phosphate(2-) + NAD(+) | intracellular | 1.1.1.261, 1.1.1.8, 1.1.1.94 | BPP0291 | -
sn-Glycerol-3-phosphate:NADP+ 2-oxidoreductase | H(+) + NADPH + glycerone phosphate <-> NADP(+) + sn-glycerol 3-phosphate(2-) | intracellular | 1.1.1.261, 1.1.1.94 | BPP0291 or MetaCyc_BPP0291_MONOMER | -
sn-Glycerol-3-phosphate:(acceptor) 2-oxidoreductase | H(+) + sn-glycerol 3-phosphate(2-) + FAD <-> H(+) + FADH2 + glycerone phosphate | intracellular | 1.1.5.3, 1.1.99.5 | BPP3097 | -
Phosphatidylglycerophosphate phosphohydrolase | H2O + 3-(3-sn-phosphatidyl)-sn-glycerol 1-phosphate <-> sn-glycerol 3-phosphate(2-) + phosphate | intracellular | 3.1.3.27 | BPP0861 or MetaCyc_BPP0861_MONOMER | -
sn-Glycero-3-phosphocholine glycerophosphohydrolase | H2O + L-alpha-glycerophosphocholine <-> H(+) + sn-glycerol 3-phosphate(2-) + choline | intracellular | 3.1.4.2, 3.1.4.46 | BPP3045 | -
CDP-diacylglycerol:sn-glycerol-3-phosphate 3-phosphatidyltransferase | H(+) + CMP + 3-(3-sn-phosphatidyl)-sn-glycerol 1-phosphate <-> a CDP-diacylglycerol + sn-glycerol 3-phosphate(2-) | intracellular | 2.7.8.5 | BPP1766 or MetaCyc_BPP1766_MONOMER | -
CDP-diacylglycerol:phosphatidylglycerol 3-phosphatidyltransferase | H(+) + CMP + a cardiolipin <-> a CDP-diacylglycerol + sn-glycerol 3-phosphate(2-) | intracellular | 2.7.8.-, 2.7.8.5 | BPP0117 or BPP2250 | -
R07390 | alditol + a cardiolipin <-> 2 sn-glycerol 3-phosphate(2-) | intracellular | 2.7.8.- | BPP0117 or BPP2250 | -

Subsystem: Glycerophospholipid metabolism